S_parasanguinis (behzadk/ParaGEM): Inorganic Ion Transport and Metabolism
Organism: an organism or community that the file does not name
25 reactions and 9 genes.
The model file names no subsystems; reactions are grouped by the subsystem or pathway that their identifiers have in BiGG, VMH, KEGG or MetaCyc, so a group may be only a fragment of its pathway.

reaction | equation | compartment | EC | gene rule | PMID
CLt3_2pp: Chloride transport out via proton antiport (2:1) (periplasm) | H+ [cytosol] + 2 Chloride [periplasm] -> 2 Chloride [cytosol] + H+ [periplasm] | several | - | AEH55440_1 or AEH55503_1 | -
FEENTERabcpp: Fe-enterobactin transport via ABC system (periplasm) | ATP [cytosol] + H2O [cytosol] + Fe-enterobactin [periplasm] -> ADP [cytosol] + Fe-enterobactin [cytosol] + H+ [cytosol] + Phosphate [cytosol] | several | 3.6.3.34 | - | -
FEENTERR2: Fe-enterobactin reduction (Fe(III)-unloading) | 2 Fe-enterobactin + Reduced FMN -> 2 Enterochelin + 2 Fe2+ + FMN + 2 H+ | cytosol | - | - | -
FEENTERtex: Enterochelin transport (secretion periplasm) | Enterochelin [periplasm] + H+ [periplasm] -> H+ [cytosol] + Enterochelin [extracellular space] | several | - | - | -
Kt2pp: Potassium transport in via proton symport (periplasm) | H+ [periplasm] + Potassium [periplasm] -> H+ [cytosol] + Potassium [cytosol] | several | - | AEH56054_1 or (AEH56054_1 and AEH56055_1) | -
MG2uabcpp: Magnesium (Mg+2) ABC transporter (ubtake, periplasm) | ATP [cytosol] + H2O [cytosol] + Magnesium [periplasm] -> ADP [cytosol] + H+ [cytosol] + Magnesium [cytosol] + Phosphate [cytosol] | several | 3.6.3.2 | AEH55882_1 or AEH56001_1 | -
NAt3_2pp: Sodium proton antiporter (H:NA is 2) (periplasm) | Sodium [cytosol] + 2 H+ [periplasm] -> 2 H+ [cytosol] + Sodium [periplasm] | several | - | - | -
NH4tpp: Ammonia reversible transport (periplasm) | Ammonium [periplasm] <-> Ammonium [cytosol] | several | - | none (spontaneous) | -
NO2t2rpp: Nitrite transport in via proton symport, reversible (periplasm) | H+ [periplasm] + Nitrite [periplasm] <-> H+ [cytosol] + Nitrite [cytosol] | several | - | - | -
PIuabcpp: Phosphate transport via ABC system (uptake, periplasm) | ATP [cytosol] + H2O [cytosol] + Phosphate [periplasm] -> ADP [cytosol] + H+ [cytosol] + 2 Phosphate [cytosol] | several | 3.6.3.27 | - | -
SALCHS4FEabcpp: Salmochelin S4 Fe III transport via ABC system periplasm | ATP [cytosol] + H2O [cytosol] + Salmochelin-S4-Fe-III [periplasm] -> ADP [cytosol] + H+ [cytosol] + Phosphate [cytosol] + Salmochelin-S4-Fe-III [cytosol] | several | - | - | -
SALCHS4FER2: Salmochelin S4 Fe III reduction Fe III unloading | Reduced FMN + 2 Salmochelin-S4-Fe-III -> 2 Fe2+ + FMN + 2 H+ + 2 Salmochelin-S4 | cytosol | - | - | -
SALCHS4tex: Salmochelin S4 transport secretion periplasm | H+ [periplasm] + Salmochelin-S4 [periplasm] -> H+ [cytosol] + Salmochelin-S4 [extracellular space] | several | - | - | -
CD2t3pp: Cadmium (Cd+2) transport out via proton antiport (periplasm) | Cadmium [cytosol] + H+ [periplasm] -> H+ [cytosol] + Cadmium [periplasm] | several | - | AEH56205_1 | -
CD2tpp: Cadmium (+2) transport in via permease (no H+) | Cadmium [periplasm] -> Cadmium [cytosol] | several | - | AEH55809_1 | -
COBALT2t3pp: Cobalt (Co+2) transport out via proton antiport (periplasm) | Co2+ [cytosol] + H+ [periplasm] -> H+ [cytosol] + Co2+ [periplasm] | several | - | AEH56205_1 | -
COBALT2tpp: Cobalt transport in via permease (no H+) | Co2+ [periplasm] -> Co2+ [cytosol] | several | - | AEH55809_1 | -
CU2abcpp: Copper (Cu+2) ABC transporter (periplasm) | ATP [cytosol] + Cu2+ [cytosol] + H2O [cytosol] -> ADP [cytosol] + H+ [cytosol] + Phosphate [cytosol] + Cu2+ [periplasm] | several | 3.6.3.4 | AEH56226_1 | -
CU2tpp: Copper transport in via permease (no H+) | Cu2+ [periplasm] -> Cu2+ [cytosol] | several | - | AEH55809_1 | -
MN2t3pp: Manganese (Mn+2) transport out via proton antiport (periplasm) | Mn2+ [cytosol] + H+ [periplasm] -> H+ [cytosol] + Mn2+ [periplasm] | several | - | AEH56205_1 | -
MN2tpp: Manganese transport in via permease (no H+) | Mn2+ [periplasm] -> Mn2+ [cytosol] | several | - | AEH55809_1 | -
NI2t3pp: Nickle (Ni+2) transport out via proton antiport (periplasm) | Nickel [cytosol] + H+ [periplasm] -> H+ [cytosol] + Nickel [periplasm] | several | - | AEH56205_1 | -
NI2uabcpp: Nickel transport via ABC system (uptake, periplasm) | ATP [cytosol] + H2O [cytosol] + Nickel [periplasm] -> ADP [cytosol] + H+ [cytosol] + Nickel [cytosol] + Phosphate [cytosol] | several | 3.6.3.24 | AEH56001_1 | -
ZN2t3pp: Zinc (Zn+2) transport out via proton antiport (periplasm) | Zinc [cytosol] + H+ [periplasm] -> H+ [cytosol] + Zinc [periplasm] | several | - | AEH56205_1 | -
ZN2tpp: Zinc transport in via permease (no H+) | Zinc [periplasm] -> Zinc [cytosol] | several | - | AEH55809_1 | -

Genes: AEH56205_1, AEH55809_1, AEH55440_1, AEH55503_1, AEH56226_1, AEH56054_1, AEH56055_1, AEH55882_1, AEH56001_1